Amino sugar and nucleotide sugar metabolism in Campylobacter jejuni subsp. jejuni
Subsystem of Campylobacter jejuni subsp. jejuni 84-25 (ModelSEED/ProjectNotebooks), a genome-scale metabolic model of Campylobacter jejuni subsp. jejuni. It holds 10 reactions and 10 genes.
The model file names no subsystems; reactions are grouped by the subsystem or pathway that their identifiers have in BiGG, VMH, KEGG or MetaCyc, so a group may be only a fragment of its pathway.

1. D-Glucosamine 1-phosphate 1,6-phosphomutase (rxn01485), EC 5.4.2.10
   D-Glucosamine1-phosphate <-> D-Glucosamine phosphate  (cytosol)
   Genes: peg_937 or peg_202

2. Acetyl-CoA:D-glucosamine-1-phosphate N-acetyltransferase (rxn03638), EC 2.3.1.157
   Acetyl-CoA + D-Glucosamine1-phosphate -> N-Acetyl-D-glucosamine1-phosphate + CoA + H+  (cytosol)
   Genes: peg_529

3. UTP:N-acetyl-alpha-D-glucosamine-1-phosphate uridylyltransferase (rxn00293), EC 2.7.7.23
   N-Acetyl-D-glucosamine1-phosphate + UTP <-> UDP-N-acetylglucosamine + PPi  (cytosol)
   Genes: peg_529

4. UDP-N-acetyl-D-glucosamine 2-epimerase (rxn00292), EC 3.2.1.183, 5.1.3.14
   UDP-N-acetylglucosamine + H2O <-> N-Acetyl-D-mannosamine + UDP  (cytosol)
   Genes: peg_1251

5. N-Acetylneuraminate pyruvate-lyase (pyruvate-phosphorylating) (rxn01316), EC 2.5.1.56, 4.1.3.19
   N-Acetyl-D-mannosamine + Phosphoenolpyruvate + H2O -> Neu5Ac + Phosphate + H+  (cytosol)
   Genes: peg_1252

6. CTP:N-acylneuraminate cytidylyltransferase (rxn00827), EC 2.7.7.43
   CTP + Neu5Ac -> CMP-N-acetylneuraminate + PPi  (cytosol)
   Genes: peg_1250

7. UDP-N-acetyl-D-glucosamine 4-epimerase (rxn00295), EC 5.1.3.2, 5.1.3.7
   UDP-N-acetylglucosamine <-> UDP-N-acetyl-D-galactosamine  (cytosol)
   Genes: peg_1261 or peg_917

8. UDP-N-acetyl-D-glucosamine 2-epimerase (rxn00297), EC 5.1.3.14
   UDP-N-acetylglucosamine <-> UDP-N-acetyl-D-mannosamine  (cytosol)
   Genes: peg_1251

9. Phosphoenolpyruvate:UDP-N-acetyl-D-glucosamine (rxn00461), EC 2.5.1.7
   UDP-N-acetylglucosamine + Phosphoenolpyruvate <-> UDP-N-acetylglucosamine enolpyruvate + Phosphate + H+  (cytosol)
   Genes: peg_493

10. UDP-N-acetylmuramate:NADP+ oxidoreductase (rxn02285), EC 1.1.1.158, 1.3.1.98
   NADPH + UDP-N-acetylglucosamine enolpyruvate + H+ -> UDP-MurNAc + NADP  (cytosol)
   Genes: peg_632